Citric Acid Cycle in an organism or community that the file does not name
Subsystem of iOR363 (SystemsBioinformatics/ecmtool), a genome-scale metabolic model of an organism or community that the file does not name. It holds 9 reactions and 15 genes.
The model file names no subsystems; reactions are grouped by the subsystem or pathway that their identifiers have in BiGG, VMH, KEGG or MetaCyc, so a group may be only a fragment of its pathway.

1. succinyl-CoA synthetase (ADP-forming) (SUCOAS), EC 6.2.1.5
   atp + coa + succ <=> adp + pi + succoa  (cytoplasm)
   Genes: RHE_CH03890 or RHE_CH03889

2. 2-oxoglutarate synthase (reversible) (OORr)
   akg + coa + 2 fdox <=> co2 + 2 fdred + h + succoa  (cytoplasm)
   Genes: RHE_CH03888

3. succinate dehydrogenase (SUCD1), EC 1.3.5.1
   fad + succ <=> fadh2 + fum  (cytoplasm)
   Genes: RHE_CH03896 or RHE_CH03897 or RHE_CH03894 or RHE_CH03895

4. fumarase (FUM), EC 4.2.1.2
   fum + h2o <=> mal-L  (cytoplasm)
   Genes: RHE_CH02385 or RHE_CH02383

5. malate dehydrogenase (MDH), EC 1.1.1.299, 1.1.1.37
   mal-L + nad <=> h + nadh + oaa  (cytoplasm)
   Genes: RHE_PF00428 or RHE_CH03891 or RHE_PF00366

6. citrate synthase (CS), EC 2.3.3.1, 2.3.3.16, 2.3.3.3
   accoa + h2o + oaa => cit + coa + h  (cytoplasm)
   Genes: RHE_CH02183 or RHE_CH01926

7. aconitase (half-reaction A, Citrate hydro-lyase) (ACONTa), EC 4.2.1.3
   cit <=> acon-C + h2o  (cytoplasm)
   Genes: RHE_CH03944

8. aconitase (half-reaction B, Isocitrate hydro-lyase) (ACONTb), EC 4.2.1.3
   acon-C + h2o <=> icit  (cytoplasm)
   Genes: RHE_CH03944

9. 2-Oxogluterate dehydrogenase (AKGDH), EC 1.2.1.52, 1.2.4.2, 1.8.1.4
   akg + coa + nad => co2 + nadh + succoa  (cytoplasm)